miBC2022_Adlercreutzia_aquisgranensis_DSM108611-draft (thh32/MiMiC2): L-glutamate degradation II
Organism: an organism or community that the file does not name
7 reactions and 3 genes.

1. L-Aspartate:2-oxoglutarate aminotransferase, EC 2.6.1.1
   2-Oxoglutarate + L-Aspartate <-> L-Glutamate + Oxaloacetate  (cytosol)
   Genes: NODE_3_length_224018_cov_390.624977_32898_34043
   KEGG R00355; MetaNetX MNXR96079

2. L-Phenylalanine:2-oxoglutarate aminotransferase, EC 2.6.1.1, 2.6.1.57, 2.6.1.27
   2-Oxoglutarate + L-Phenylalanine <-> L-Glutamate + Phenylpyruvate  (cytosol)
   Genes: NODE_16_length_40998_cov_389.572420_36765_35539 or NODE_16_length_40998_cov_389.572420_18137_17175 or NODE_3_length_224018_cov_390.624977_32898_34043
   MetaNetX MNXR102631

3. L-Tyrosine:2-oxoglutarate aminotransferase, EC 2.6.1.9
   2-Oxoglutarate + L-Tyrosine <-> L-Glutamate + p-hydroxyphenylpyruvate  (cytosol)
   Genes: NODE_16_length_40998_cov_389.572420_18137_17175 or NODE_3_length_224018_cov_390.624977_32898_34043
   KEGG R00734; MetaNetX MNXR105000

4. L-Cysteine:2-oxoglutarate aminotransferase, EC 2.6.1.1
   2-Oxoglutarate + L-Cysteine <-> L-Glutamate + Mercaptopyruvate  (cytosol)
   Genes: NODE_3_length_224018_cov_390.624977_32898_34043
   KEGG R00895, R00896; MetaNetX MNXR96990

5. L-Cysteate:2-oxoglutarate aminotransferase, EC 2.6.1.1
   2-Oxoglutarate + L-Cysteate <-> L-Glutamate + 3-Sulfopyruvate  (cytosol)
   Genes: NODE_3_length_224018_cov_390.624977_32898_34043
   KEGG R02433; MetaNetX MNXR95161

6. 3-Sulfino-L-alanine:2-oxoglutarate aminotransferase, EC 2.6.1.1
   2-Oxoglutarate + 3-Sulfinoalanine <-> L-Glutamate + 3-Sulfinopyruvate  (cytosol)
   Genes: NODE_3_length_224018_cov_390.624977_32898_34043
   KEGG R02619; MetaNetX MNXR107620

7. L-erythro-4-Hydroxyglutamate:2-oxoglutarate aminotransferase, EC 2.6.1.1
   2-Oxoglutarate + (2S,4R)-2-amino-4-hydroxypentanedioate <-> L-Glutamate + (2R)-2-hydroxy-4-oxopentanedioate  (cytosol)
   Genes: NODE_3_length_224018_cov_390.624977_32898_34043